One subsystem of EMBL GEMs Streptococcus parauberis KCTC 11537, a genome-scale metabolic model of Streptococcus parauberis KCTC 11537: 12 reactions and 8 genes.
The model file names no subsystems; reactions are grouped by the subsystem or pathway that their identifiers have in BiGG, VMH, KEGG or MetaCyc, so a group may be only a fragment of its pathway.

reaction | equation | compartment | EC | gene rule | PMID
Alanyl aminopeptidase (cys-gly) | Cys-Gly + H2O => L-Cysteine + Glycine | cytosol | 3.4.13.18 | WP_003105115.1 or WP_013793832.1 | -
Cysteine synthase  Thiosulfate | O-Acetyl-L-serine + Reduced thioredoxin + Thiosulfate <=> Acetate + L-Cysteine + H+ + Sulfite + Oxidized thioredoxin | cytosol | 2.5.1.47, 2.5.1.49, 4.2.99.8 | WP_003103108.1 | -
Cysteine desulfurase | L-Cysteine => L-Alanine + Sulfur | cytosol | - | WP_013793832.1 | -
Sulfite reductase  NADPH2 | 5 H+ + 3 Nicotinamide adenine dinucleotide phosphate - reduced + Sulfite => 3 H2O + Hydrogen sulfide + 3 Nicotinamide adenine dinucleotide phosphate | cytosol | 1.8.1.2 | WP_013793782.1 | -
Cysteine synthase | O-Acetyl-L-serine + Hydrogen sulfide => Acetate + L-Cysteine + H+ | cytosol | 2.5.1.65 | WP_003103108.1 | -
Cysteine synthase | O-Acetyl-L-serine + Hydrogen sulfide => Acetate + L-Cysteine | cytosol | 2.5.1.47, 2.5.1.65 | WP_003103108.1 | -
Sulfate adenyltransferase | ATP + GTP + H2O + Sulfate => Adenosine 5'-phosphosulfate + GDP + Phosphate + Diphosphate | cytosol | 2.7.7.4 | WP_003102427.1 | -
Adenylyl-sulfate kinase | Adenosine 5'-phosphosulfate + ATP => ADP + H+ + 3'-Phosphoadenylyl sulfate | cytosol | 2.7.1.25 | WP_013794037.1 | -
Phosphoadenylyl-sulfate reductase (thioredoxin) | 3'-Phosphoadenylyl sulfate + Reduced thioredoxin => 2 H+ + Adenosine 3',5'-bisphosphate + Sulfite + Oxidized thioredoxin | cytosol | 1.8.4.8 | WP_003102914.1 | -
3',5'-bisphosphate nucleotidase | H2O + Adenosine 3',5'-bisphosphate => AMP + Phosphate | cytosol | 3.1.3.7 | - | -
Serine O-acetyltransferase | Acetyl-CoA + L-Serine <=> O-Acetyl-L-serine + Coenzyme A | cytosol | 2.3.1.30 | WP_003104753.1 | -
O-acetyl-L-serine sulfhydrylase | O-Acetyl-L-serine + Thiosulfate => Acetate + S-Sulfo-L-cysteine | cytosol | 2.5.1.47 | WP_003103108.1 | -

Subsystem: Cysteine Metabolism